One subsystem of iCN718 strain model 470.2929, a genome-scale metabolic model of Acinetobacter baumannii strain 470.2929: 1 reaction.

Boundary reactions, cytosol, enters the system: Acyl carrier protein.

Subsystem: Intracellular source/sink